Cardiolipin Biosynthesis CL(a-13:0/i-16:0/i-14:0/a-21:0) (SMP0046692, PW047598)

Organism: Homo sapiens
Category: Disease

Summary:
Cardiolipin (CL) is an important component of the inner mitochondrial membrane where it constitutes about 20% of the total lipid composition. It is essential for the optimal function of numerous enzymes that are involved in mitochondrial energy metabolism. (Wikipedia) Cardiolipin biosynthesis occurs mainly in the mitochondria, but there also exists an alternative synthesis route for CDP-diacylglycerol that takes place in the endoplasmic reticulum. This second route may supplement this pathway. All membrane-localized enzymes are coloured dark green in the image. First, dihydroxyacetone phosphate (or glycerone phosphate) from glycolysis is used by the cytosolic enzyme glycerol-3-phosphate dehydrogenase [NAD(+)] to synthesize sn-glycerol 3-phosphate. Second, the mitochondrial outer membrane enzyme glycerol-3-phosphate acyltransferase esterifies an acyl-group to the sn-1 position of sn-glycerol 3-phosphate to form 1-acyl-sn-glycerol 3-phosphate (lysophosphatidic acid or LPA). Third, the enzyme 1-acyl-sn-glycerol-3-phosphate acyltransferase converts LPA into phosphatidic acid (PA or 1,2-diacyl-sn-glycerol 3-phosphate) by esterifying an acyl-group to the sn-2 position of the glycerol backbone. PA is then transferred to the inner mitochondrial membrane to continue cardiolipin synthesis. Fourth, magnesium-dependent phosphatidate cytidylyltransferase catalyzes the conversion of PA into CDP-diacylglycerol. Fifth, CDP-diacylglycerol--glycerol-3-phosphate 3-phosphatidyltransferase synthesizes phosphatidylglycerophosphate (PGP). Sixth, phosphatidylglycerophosphatase and protein-tyrosine phosphatase dephosphorylates PGP to form phosphatidylglycerol (PG). Last, cardiolipin synthase catalyzes the synthesis of cardiolipin by transferring a phosphatidyl group from a second CDP-diacylglycerol to PG. It requires a divalent metal cation cofactor. Newly synthesized cardiolipins undergo remodeling, a process carried out by the enzyme tafazzin. A mutated tafazzin gene disrupts this post-synthetic remodeling and causes Barth syndrome (BTHS), an X-linked human disease (PMID: 16973164). BTHS patients seem to lack acyl specificity and consequently, many potential cardiolipin species can exist (PMID: 16226238).

Reactions:
1. NADH + Dihydroxyacetone phosphate + Hydrogen Ion => NAD + Glycerol 3-phosphate; enzyme: Glycerol-3-phosphate dehydrogenase [NAD(+)], cytoplasmic (GPD1)
2. Anteisotridecanoyl-CoA + Glycerol 3-phosphate => Coenzyme A + LPA(a-13:0/0:0); enzyme: Glycerol-3-phosphate acyltransferase 1, mitochondrial (GPAM)
3. Isohexadecanoyl-CoA + LPA(a-13:0/0:0) => Coenzyme A + PA(a-13:0/i-16:0); enzyme: 1-acyl-sn-glycerol-3-phosphate acyltransferase epsilon (AGPAT5)
4. Cytidine triphosphate + PA(a-13:0/i-16:0) => CDP-DG(a-13:0/i-16:0) + Pyrophosphate; enzyme: Phosphatidate cytidylyltransferase 2 (CDS2); EC 2.7.7.41
5. CDP-DG(a-13:0/i-16:0) + Glycerol 3-phosphate => Cytidine monophosphate + PGP(a-13:0/i-16:0); enzyme: CDP-diacylglycerol--glycerol-3-phosphate 3-phosphatidyltransferase, mitochondrial (PGS1); EC 2.7.8.5
6. Water + PGP(a-13:0/i-16:0) => Phosphate + PG(a-13:0/i-16:0); enzyme: Phosphatidylglycerophosphatase and protein-tyrosine phosphatase 1 (PTPMT1)
7. CDP-DG(i-14:0/a-21:0) + PG(a-13:0/i-16:0) => Cytidine monophosphate + CL(a-13:0/i-16:0/i-14:0/a-21:0); enzyme: Cardiolipin synthase (CRLS1)

Linked pathways:
Glycolysis via Dihydroxyacetone phosphate

Proteins:
Phosphatidate cytidylyltransferase 2 (CDS2, O95674); Cardiolipin synthase (CRLS1, Q9UJA2); CDP-diacylglycerol--glycerol-3-phosphate 3-phosphatidyltransferase, mitochondrial (PGS1, Q32NB8); Glycerol-3-phosphate acyltransferase 1, mitochondrial (GPAM, Q9HCL2); Glycerol-3-phosphate dehydrogenase [NAD(+)], cytoplasmic (GPD1, P21695); Phosphatidylglycerophosphatase and protein-tyrosine phosphatase 1 (PTPMT1, Q8WUK0); 1-acyl-sn-glycerol-3-phosphate acyltransferase epsilon (AGPAT5, Q9NUQ2)

Metabolites:
Anteisotridecanoyl-CoA; CDP-DG(a-13:0/i-16:0); CDP-DG(i-14:0/a-21:0); CL(a-13:0/i-16:0/i-14:0/a-21:0); Coenzyme A; Cytidine monophosphate; Cytidine triphosphate; Dihydroxyacetone phosphate; Glycerol 3-phosphate; Hydrogen Ion; Isohexadecanoyl-CoA; LPA(a-13:0/0:0); NAD; NADH; PA(a-13:0/i-16:0); PG(a-13:0/i-16:0); PGP(a-13:0/i-16:0); Phosphate; Pyrophosphate; Water

References:
PMID 16678169, PMID 21173190, PMID 22409430, PMID 18238778, PMID 16460752, PMID 24549054, PMID 7772607, PMID 14702039, PMID 17974005